A KEGG organism pathway
Organism: Kitasatospora sp. NA04385 (Prokaryotes > Bacteria > Actinomycetota > Kitasatospora)
Projected from a reference pathway through KEGG orthologs, so not all of it need apply to this organism.
Only part of this genome's gene assignments is listed here.

Reactions
Acetyl-CoA => Malonyl-CoA. ATP + Acetyl-CoA + HCO3- <=> ADP + Orthophosphate + Malonyl-CoA (R00742, EC 6.4.1.2). Catalysed by acetyl-CoA/propionyl-CoA/long-chain acyl-CoA carboxylase, biotin carboxylase, biotin carboxyl carrier protein: HUT16_12925.
Long-chain trans-2-enoyl-[acyl-carrier protein] => Long-chain acyl-[acyl-carrier protein]. Long-chain acyl-[acyl-carrier protein] + NAD+ <=> Long-chain trans-2-enoyl-[acyl-carrier protein] + NADH + H+ (R13261, EC 1.3.1.118). Catalysed by meromycolic acid enoyl-[acyl-carrier protein] reductase: fabI (HUT16_26655).
Very-long-chain trans-2-enoyl-[acyl-carrier protein] => Very-long-chain acyl-[acyl-carrier protein]. Very-long-chain acyl-[acyl-carrier protein] + NAD+ <=> Very-long-chain trans-2-enoyl-[acyl-carrier protein] + NADH + H+ (R13265, EC 1.3.1.118). Catalysed by meromycolic acid enoyl-[acyl-carrier protein] reductase: fabI.
Ultra-long-chain mono-unsaturated trans-2-enoyl-[acyl-carrier protein] => Ultra-long-chain mono-unsaturated acyl-[acyl-carrier protein]. Ultra-long-chain mono-unsaturated acyl-[acyl-carrier protein] + NAD+ <=> Ultra-long-chain mono-unsaturated trans-2-enoyl-[acyl-carrier protein] + NADH + H+ (R13269, EC 1.3.1.118). Catalysed by meromycolic acid enoyl-[acyl-carrier protein] reductase: fabI.
Ultra-long-chain di-unsaturated trans-2-enoyl-[acyl-carrier protein] => Ultra-long-chain di-unsaturated acyl-[acyl-carrier protein]. Ultra-long-chain di-unsaturated acyl-[acyl-carrier protein] + NAD+ <=> Ultra-long-chain di-unsaturated trans-2-enoyl-[acyl-carrier protein] + NADH + H+ (R13273, EC 1.3.1.118). Catalysed by meromycolic acid enoyl-[acyl-carrier protein] reductase: fabI.
Very-long-chain acyl-CoA => Very-long-chain alpha-carboxyacyl-CoA. ATP + Very-long-chain acyl-CoA + HCO3- <=> ADP + Orthophosphate + Very-long-chain alpha-carboxyacyl-CoA (R13256, EC 6.4.1.-). Catalysed by acetyl-CoA/propionyl-CoA/long-chain acyl-CoA carboxylase, biotin carboxylase, biotin carboxyl carrier protein: HUT16_12925.

The pathway described above: Mycolic acid biosynthesis - Kitasatospora sp. NA04385
KEGG pathway kis00074
Class: Metabolism > Lipid metabolism
